AGORA2 Lactobacillus paracasei subsp paracasei Lpp230: Bile acid metabolism
Organism: Lactobacillus paracasei subsp paracasei Lpp230
3 reactions and 5 genes.
Reactions are grouped by the subsystem they have in other AGORA2 strains.

reaction | equation | compartment | EC | gene rule | PMID
7alpha,12alpha-dihydroxy-3-oxochol-4-enoate hydro-lyase | 7alpha,12alpha-Dihydroxy-3-oxochol-4-enoate <=> H2O + 12alpha-Hydroxy-3-oxochola-4,6-dienoate | cytoplasm | - | WP_003578316.1 or WP_016384735.1 | -
Glycodeoxycholate hydrolysis by bile salt hydrolase (EC 3.5.1.24) | Glycodeoxycholic Acid + H2O => deoxycholic acid + Glycine + H+ | extracellular | - | LPP230_RS09610 or WP_016384260.1 or WP_016384107.1 | -
Taurodeoxycholate hydrolysis by bile salt hydrolase (EC 3.5.1.24) | H2O + Taurodeoxycholic acid => deoxycholic acid + Taurine | extracellular | - | WP_016384107.1 or WP_016384260.1 or LPP230_RS09610 | -